One subsystem of model_acaldus2 (ruirnunes/MicrobialCommunity), a genome-scale metabolic model of an organism or community that the file does not name: 99 reactions and 94 genes.

1. 2-Phospho-D-glycerate <=> Phosphoenolpyruvate + H2O, EC 4.2.1.11
   2-Phospho-D-glycerate <=> Phosphoenolpyruvate + H2O  (cytoplasmic)
   Genes: Atc_1827

2. ADP + Phosphoenolpyruvate => ATP + Pyruvate, EC 2.7.1.40
   ADP + Phosphoenolpyruvate => ATP + Pyruvate  (cytoplasmic)
   Genes: Atc_0074 or Atc_1530

3. Chorismate + Ammonia <=> Anthranilate + Pyruvate + H2O, EC 4.1.3.27
   Ammonia + Chorismate <=> Anthranilate + H2O + Pyruvate  (cytoplasmic)
   Genes: Atc_2252 or Atc_0079

4. Pyruvate + 2-Oxobutanoate => (S)-2-Aceto-2-hydroxybutanoate + CO2, EC 4.2.1.105
   2-Oxobutanoate + Pyruvate => (S)-2-Aceto-2-hydroxybutanoate + CO2  (cytoplasmic)

5. (S)-2-Aceto-2-hydroxybutanoate <=> (R)-3-Hydroxy-3-methyl-2-oxopentanoate, EC 1.1.1.86, 5.4.99.3
   (S)-2-Aceto-2-hydroxybutanoate <=> (R)-3-Hydroxy-3-methyl-2-oxopentanoate  (cytoplasmic)
   Genes: Atc_1764

6. (R)-3-Hydroxy-3-methyl-2-oxopentanoate + NADPH + H+ => (R)-2,3-Dihydroxy-3-methylpentanoate + NADP+, EC 1.1.1.86
   NADPH + (R)-3-Hydroxy-3-methyl-2-oxopentanoate + H+ => NADP+ + (R)-2,3-Dihydroxy-3-methylpentanoate  (cytoplasmic)
   Genes: Atc_1764

7. (R)-2,3-Dihydroxy-3-methylpentanoate => (S)-3-Methyl-2-oxopentanoic acid + H2O, EC 4.2.1.9
   (R)-2,3-Dihydroxy-3-methylpentanoate => (S)-3-Methyl-2-oxopentanoic acid + H2O  (cytoplasmic)
   Genes: Atc_0816 or Atc_1044

8. (S)-3-Methyl-2-oxopentanoic acid + L-Glutamate <=> L-Isoleucine + 2-Oxoglutarate, EC 2.6.1.42
   (S)-3-Methyl-2-oxopentanoic acid + L-Glutamate <=> L-Isoleucine + 2-Oxoglutarate  (cytoplasmic)
   Genes: Atc_1972

9. N-Acetyl-L-glutamate 5-semialdehyde + L-Glutamate <=> N-Acetylornithine + 2-Oxoglutarate, EC 2.6.1.11
   N-Acetyl-L-glutamate 5-semialdehyde + L-Glutamate <=> N-Acetylornithine + 2-Oxoglutarate  (cytoplasmic)
   Genes: Atc_2451

10. Phenylpyruvate + L-Glutamate <=> L-Phenylalanine + 2-Oxoglutarate, EC 2.6.1.57, 2.6.1.5, 2.6.1.1, 2.6.1.9
   Phenylpyruvate + L-Glutamate <=> L-Phenylalanine + 2-Oxoglutarate  (cytoplasmic)
   Genes: Atc_0955 or Atc_1389 or Atc_0354

11. L-Glutamine + 2-Oxoglutarate + NADPH + H+ => 2 L-Glutamate + NADP+, EC 1.4.1.13
   NADPH + L-Glutamine + 2-Oxoglutarate + H+ => NADP+ + 2 L-Glutamate  (cytoplasmic)
   Genes: Atc_1780 or Atc_1781

12. 3-(4-Hydroxyphenyl)pyruvate + L-Glutamate <=> L-Tyrosine + 2-Oxoglutarate, EC 2.6.1.57, 2.6.1.5, 2.6.1.1, 2.6.1.9
   3-(4-Hydroxyphenyl)pyruvate + L-Glutamate <=> 2-Oxoglutarate + L-Tyrosine  (cytoplasmic)
   Genes: Atc_0955 or Atc_0354 or Atc_1389

13. 3-Methyl-2-oxobutanoic acid + L-Glutamate <=> L-Valine + 2-Oxoglutarate, EC 2.6.1.42, 2.6.1.6
   L-Glutamate + 3-Methyl-2-oxobutanoic acid <=> L-Valine + 2-Oxoglutarate  (cytoplasmic)
   Genes: Atc_1972

14. L-Alanine + 2-Oxoglutarate <=> Pyruvate + L-Glutamate, EC 2.6.1.2
   L-Alanine + 2-Oxoglutarate <=> L-Glutamate + Pyruvate  (cytoplasmic)
   Genes: Atc_0309

15. L-Aspartate 4-semialdehyde + Pyruvate => (2S,4S)-4-Hydroxy-2,3,4,5-tetrahydrodipicolinate + H2O, EC 4.3.3.7
   L-Aspartate 4-semialdehyde + Pyruvate => (2S,4S)-4-Hydroxy-2,3,4,5-tetrahydrodipicolinate + H2O  (cytoplasmic)
   Genes: Atc_2202

16. (2S,4S)-4-Hydroxy-2,3,4,5-tetrahydrodipicolinate + NADPH + H+ => 2,3,4,5-Tetrahydrodipicolinate + NADP+ + H2O, EC 1.17.1.8
   (2S,4S)-4-Hydroxy-2,3,4,5-tetrahydrodipicolinate + NADPH + H+ => NADP+ + 2,3,4,5-Tetrahydrodipicolinate + H2O  (cytoplasmic)
   Genes: Atc_2503

17. 2,3,4,5-Tetrahydrodipicolinate + L-Glutamate + H2O <=> LL-2,6-Diaminoheptanedioate + 2-Oxoglutarate, EC 2.6.1.83
   2,3,4,5-Tetrahydrodipicolinate + H2O + L-Glutamate <=> LL-2,6-Diaminoheptanedioate + 2-Oxoglutarate  (cytoplasmic)
   Genes: Atc_1335

18. 3-(Imidazol-4-yl)-2-oxopropyl phosphate + L-Glutamate <=> L-Histidinol phosphate + 2-Oxoglutarate, EC 2.6.1.9
   3-(Imidazol-4-yl)-2-oxopropyl phosphate + L-Glutamate <=> L-Histidinol phosphate + 2-Oxoglutarate  (cytoplasmic)
   Genes: Atc_0354

19. 4-Methyl-2-oxopentanoate + L-Glutamate <=> L-Leucine + 2-Oxoglutarate, EC 2.6.1.42, 2.6.1.6
   4-Methyl-2-oxopentanoate + L-Glutamate <=> L-Leucine + 2-Oxoglutarate  (cytoplasmic)
   Genes: Atc_1972

20. Isocitrate + NADP+ <=> 2-Oxoglutarate + CO2 + NADPH + H+
   NADP+ + Isocitrate <=> NADPH + CO2 + 2-Oxoglutarate + H+  (cytoplasmic)

21. Oxaloacetate + L-Glutamate <=> L-Aspartate + 2-Oxoglutarate, EC 2.1.4.1
   Oxaloacetate + L-Glutamate <=> L-Aspartate + 2-Oxoglutarate  (cytoplasmic)

22. ATP + L-Citrulline + L-Aspartate => AMP + Diphosphate + N-(L-Arginino)succinate, EC 6.3.4.5
   L-Aspartate + L-Citrulline + ATP => Diphosphate + N-(L-Arginino)succinate + AMP  (cytoplasmic)
   Genes: Atc_2453

23. N-(L-Arginino)succinate => Fumarate + L-Arginine, EC 4.3.2.1
   N-(L-Arginino)succinate => Fumarate + L-Arginine  (cytoplasmic)
   Genes: Atc_2706

24. L-Aspartate + Prephenate <=> Oxaloacetate + L-Arogenate, EC 2.6.1.57, 2.6.1.78
   L-Aspartate + Prephenate <=> Oxaloacetate + L-Arogenate  (cytoplasmic)
   Genes: Atc_0955

25. Acetyl-CoA + H2O + Oxaloacetate => Citrate + CoA, EC 2.3.3.3, 2.3.3.1
   Oxaloacetate + H2O + Acetyl-CoA => CoA + Citrate  (cytoplasmic)
   Genes: Atc_0272

26. Citrate <=> Isocitrate, EC 4.2.1.3
   Citrate <=> Isocitrate  (cytoplasmic)
   Genes: Atc_2441

27. L-Arogenate => L-Phenylalanine + H2O + CO2, EC 4.2.1.91, 4.2.1.51
   L-Arogenate => L-Phenylalanine + CO2 + H2O  (cytoplasmic)
   Genes: Atc_1388

28. ATP + L-Aspartate => ADP + 4-Phospho-L-aspartate, EC 2.7.2.4
   L-Aspartate + ATP => ADP + 4-Phospho-L-aspartate  (cytoplasmic)
   Genes: Atc_2450

29. 4-Phospho-L-aspartate + NADPH + H+ <=> L-Aspartate 4-semialdehyde + Orthophosphate + NADP+, EC 1.2.1.11
   NADPH + H+ + 4-Phospho-L-aspartate <=> NADP+ + L-Aspartate 4-semialdehyde + Orthophosphate  (cytoplasmic)
   Genes: Atc_2176

30. L-Aspartate 4-semialdehyde + NADPH + H+ => L-Homoserine + NADP+, EC 1.1.1.3
   NADPH + L-Aspartate 4-semialdehyde + H+ => L-Homoserine + NADP+  (cytoplasmic)
   Genes: Atc_0310

31. Succinyl-CoA + L-Homoserine => CoA + O-Succinyl-L-homoserine, EC 2.3.1.46
   L-Homoserine + Succinyl-CoA => CoA + O-Succinyl-L-homoserine  (cytoplasmic)
   Genes: Atc_2675

32. O-Succinyl-L-homoserine + L-Cysteine <=> L-Cystathionine + Succinate, EC 6.3.2.6
   L-Cysteine + O-Succinyl-L-homoserine <=> L-Cystathionine + Succinate  (cytoplasmic)
   Genes: Atc_2199

33. L-Cystathionine + H2O => L-Homocysteine + Ammonia + Pyruvate, EC 4.4.1.13
   L-Cystathionine + H2O => Ammonia + L-Homocysteine + Pyruvate  (cytoplasmic)
   Genes: Atc_2633

34. 2 Pyruvate => (S)-2-Acetolactate + CO2, EC 2.2.1.6
   2 Pyruvate => (S)-2-Acetolactate + CO2  (cytoplasmic)
   Genes: Atc_1765 or Atc_1766

35. (S)-2-Acetolactate <=> 3-Hydroxy-3-methyl-2-oxobutanoic acid, EC 1.1.1.86, 5.4.99.3
   (S)-2-Acetolactate <=> 3-Hydroxy-3-methyl-2-oxobutanoic acid  (cytoplasmic)
   Genes: Atc_1764

36. 3-Hydroxy-3-methyl-2-oxobutanoic acid + NADPH + H+ => (R)-2,3-Dihydroxy-3-methylbutanoate + NADP+, EC 1.1.1.86
   NADPH + 3-Hydroxy-3-methyl-2-oxobutanoic acid + H+ => NADP+ + (R)-2,3-Dihydroxy-3-methylbutanoate  (cytoplasmic)
   Genes: Atc_1764

37. (R)-2,3-Dihydroxy-3-methylbutanoate => 3-Methyl-2-oxobutanoic acid + H2O, EC 4.2.1.9
   (R)-2,3-Dihydroxy-3-methylbutanoate => H2O + 3-Methyl-2-oxobutanoic acid  (cytoplasmic)
   Genes: Atc_0816 or Atc_1044

38. Acetyl-CoA + 3-Methyl-2-oxobutanoic acid + H2O => alpha-Isopropylmalate + CoA, EC 2.3.3.13
   H2O + 3-Methyl-2-oxobutanoic acid + Acetyl-CoA => CoA + alpha-Isopropylmalate  (cytoplasmic)
   Genes: Atc_2403

39. Chorismate + L-Glutamine <=> Anthranilate + Pyruvate + L-Glutamate, EC 4.1.3.27
   L-Glutamine + Chorismate <=> Anthranilate + L-Glutamate + Pyruvate  (cytoplasmic)
   Genes: Atc_0079 or Atc_2252

40. ATP + Ammonia + L-Glutamate => Orthophosphate + ADP + L-Glutamine, EC 6.3.1.2
   Ammonia + ATP + L-Glutamate => L-Glutamine + ADP + Orthophosphate  (cytoplasmic)
   Genes: Atc_1864 or Atc_0303 or Atc_0302

41. N-(5'-Phospho-D-1'-ribulosylformimino)-5-amino-1-(5''-phospho-D-ribosyl)-4-imidazolecarboxamide + L-Glutamine => D-erythro-1-(Imidazol-4-yl)glycerol 3-phosphate + 1-(5'-Phosphoribosyl)-5-amino-4-imidazolecarboxamide + L-Glutamate, EC 4.3.2.10
   N-(5'-Phospho-D-1'-ribulosylformimino)-5-amino-1-(5''-phospho-D-ribosyl)-4-imidazolecarboxamide + L-Glutamine => D-erythro-1-(Imidazol-4-yl)glycerol 3-phosphate + 1-(5'-Phosphoribosyl)-5-amino-4-imidazolecarboxamide + L-Glutamate  (cytoplasmic)
   Genes: Atc_0350 and Atc_0352

42. ATP + L-Glutamate => ADP + L-Glutamyl 5-phosphate, EC 2.7.2.11
   ATP + L-Glutamate => ADP + L-Glutamyl 5-phosphate  (cytoplasmic)
   Genes: Atc_2700 or Atc_0142 or Atc_1715

43. L-Glutamyl 5-phosphate + NADPH + H+ => L-Glutamate 5-semialdehyde + Orthophosphate + NADP+, EC 1.2.1.41
   NADPH + L-Glutamyl 5-phosphate + H+ => L-Glutamate 5-semialdehyde + NADP+ + Orthophosphate  (cytoplasmic)
   Genes: Atc_0418

44. L-Glutamate 5-semialdehyde <=> (S)-1-Pyrroline-5-carboxylate + H2O
   L-Glutamate 5-semialdehyde <=> (S)-1-Pyrroline-5-carboxylate + H2O  (cytoplasmic)

45. (S)-1-Pyrroline-5-carboxylate + NADPH + H+ => L-Proline + NADP+, EC 1.5.1.2
   NADPH + (S)-1-Pyrroline-5-carboxylate + H+ => NADP+ + L-Proline  (cytoplasmic)
   Genes: Atc_2607

46. (S)-1-Pyrroline-5-carboxylate + NADH + H+ => L-Proline + NAD+, EC 1.5.1.2
   (S)-1-Pyrroline-5-carboxylate + NADH + H+ => NAD+ + L-Proline  (cytoplasmic)
   Genes: Atc_2607

47. N-Acetylornithine + L-Glutamate => L-Ornithine + N-Acetyl-L-glutamate, EC 2.3.1.35
   N-Acetylornithine + L-Glutamate => N-Acetyl-L-glutamate + L-Ornithine  (cytoplasmic)
   Genes: Atc_2644

48. Carbamoyl phosphate + L-Ornithine <=> Orthophosphate + L-Citrulline, EC 2.1.3.3
   L-Ornithine + Carbamoyl phosphate <=> L-Citrulline + Orthophosphate  (cytoplasmic)
   Genes: Atc_2452

49. ATP + N-Acetyl-L-glutamate <=> ADP + N-Acetyl-L-glutamate 5-phosphate, EC 2.7.2.8
   N-Acetyl-L-glutamate + ATP <=> ADP + N-Acetyl-L-glutamate 5-phosphate  (cytoplasmic)
   Genes: Atc_2614

50. N-Acetyl-L-glutamate 5-phosphate + NADPH + H+ <=> N-Acetyl-L-glutamate 5-semialdehyde + Orthophosphate + NADP+, EC 1.2.1.38
   NADPH + N-Acetyl-L-glutamate 5-phosphate + H+ <=> NADP+ + N-Acetyl-L-glutamate 5-semialdehyde + Orthophosphate  (cytoplasmic)
   Genes: Atc_0442

51. Acetyl-CoA + L-Glutamate <=> CoA + N-Acetyl-L-glutamate, EC 2.3.1.1
   L-Glutamate + Acetyl-CoA <=> N-Acetyl-L-glutamate + CoA  (cytoplasmic)
   Genes: Atc_2644 or Atc_0818

52. D-erythro-1-(Imidazol-4-yl)glycerol 3-phosphate => 3-(Imidazol-4-yl)-2-oxopropyl phosphate + H2O, EC 4.2.1.19
   D-erythro-1-(Imidazol-4-yl)glycerol 3-phosphate => 3-(Imidazol-4-yl)-2-oxopropyl phosphate + H2O  (cytoplasmic)
   Genes: Atc_0353

53. Anthranilate + 5-Phospho-alpha-D-ribose 1-diphosphate <=> N-(5-Phospho-D-ribosyl)anthranilate + Diphosphate, EC 2.4.2.18
   Anthranilate + 5-Phospho-alpha-D-ribose 1-diphosphate <=> Diphosphate + N-(5-Phospho-D-ribosyl)anthranilate  (cytoplasmic)
   Genes: Atc_0081

54. N-(5-Phospho-D-ribosyl)anthranilate => 1-(2-Carboxyphenylamino)-1-deoxy-D-ribulose 5-phosphate, EC 5.3.1.24
   N-(5-Phospho-D-ribosyl)anthranilate => 1-(2-Carboxyphenylamino)-1-deoxy-D-ribulose 5-phosphate  (cytoplasmic)
   Genes: Atc_2173

55. 1-(2-Carboxyphenylamino)-1-deoxy-D-ribulose 5-phosphate => Indoleglycerol phosphate + CO2 + H2O, EC 4.1.1.48
   1-(2-Carboxyphenylamino)-1-deoxy-D-ribulose 5-phosphate => CO2 + H2O + Indoleglycerol phosphate  (cytoplasmic)
   Genes: Atc_0082

56. L-Serine + Indoleglycerol phosphate => L-Tryptophan + D-Glyceraldehyde 3-phosphate + H2O, EC 4.2.1.20
   L-Serine + Indoleglycerol phosphate => D-Glyceraldehyde 3-phosphate + L-Tryptophan + H2O  (cytoplasmic)
   Genes: Atc_2172 or (Atc_2172 and Atc_2171)

57. Sedoheptulose 7-phosphate + D-Glyceraldehyde 3-phosphate <=> D-Ribose 5-phosphate + D-Xylulose 5-phosphate, EC 2.2.1.1
   D-Glyceraldehyde 3-phosphate + Sedoheptulose 7-phosphate <=> D-Ribose 5-phosphate + D-Xylulose 5-phosphate  (cytoplasmic)
   Genes: Atc_0071

58. D-Ribose 5-phosphate <=> D-Ribulose 5-phosphate, EC 5.3.1.6
   D-Ribose 5-phosphate <=> D-Ribulose 5-phosphate  (cytoplasmic)
   Genes: Atc_0645

59. D-Xylulose 5-phosphate <=> D-Ribulose 5-phosphate, EC 5.1.3.1
   D-Xylulose 5-phosphate <=> D-Ribulose 5-phosphate  (cytoplasmic)
   Genes: Atc_0077

60. ATP + D-Ribose 5-phosphate <=> AMP + 5-Phospho-alpha-D-ribose 1-diphosphate, EC 2.7.6.1
   D-Ribose 5-phosphate + ATP <=> AMP + 5-Phospho-alpha-D-ribose 1-diphosphate  (cytoplasmic)
   Genes: Atc_0459

61. ATP + 5-Phospho-alpha-D-ribose 1-diphosphate <=> 1-(5-Phospho-D-ribosyl)-ATP + Diphosphate, EC 2.4.2.17
   ATP + 5-Phospho-alpha-D-ribose 1-diphosphate <=> 1-(5-Phospho-D-ribosyl)-ATP + Diphosphate  (cytoplasmic)
   Genes: Atc_0356

62. 1-(5-Phospho-D-ribosyl)-ATP + H2O => Phosphoribosyl-AMP + Diphosphate, EC 3.6.1.31
   1-(5-Phospho-D-ribosyl)-ATP + H2O => Diphosphate + Phosphoribosyl-AMP  (cytoplasmic)
   Genes: Atc_0349

63. Phosphoribosyl-AMP + H2O => 5-(5-Phospho-D-ribosylaminoformimino)-1-(5-phosphoribosyl)-imidazole-4-carboxamide, EC 3.5.4.19
   H2O + Phosphoribosyl-AMP => 5-(5-Phospho-D-ribosylaminoformimino)-1-(5-phosphoribosyl)-imidazole-4-carboxamide  (cytoplasmic)
   Genes: Atc_0349

64. 5-(5-Phospho-D-ribosylaminoformimino)-1-(5-phosphoribosyl)-imidazole-4-carboxamide => N-(5'-Phospho-D-1'-ribulosylformimino)-5-amino-1-(5''-phospho-D-ribosyl)-4-imidazolecarboxamide, EC 5.3.1.16
   5-(5-Phospho-D-ribosylaminoformimino)-1-(5-phosphoribosyl)-imidazole-4-carboxamide => N-(5'-Phospho-D-1'-ribulosylformimino)-5-amino-1-(5''-phospho-D-ribosyl)-4-imidazolecarboxamide  (cytoplasmic)
   Genes: Atc_0350 or Atc_0351

65. beta-D-Fructose 6-phosphate + D-Glyceraldehyde 3-phosphate <=> D-Erythrose 4-phosphate + D-Xylulose 5-phosphate, EC 2.2.1.1
   D-Glyceraldehyde 3-phosphate + beta-D-Fructose 6-phosphate <=> D-Erythrose 4-phosphate + D-Xylulose 5-phosphate  (cytoplasmic)
   Genes: Atc_0071

66. Sedoheptulose 7-phosphate + D-Glyceraldehyde 3-phosphate <=> D-Erythrose 4-phosphate + beta-D-Fructose 6-phosphate, EC 2.5.1.54
   D-Glyceraldehyde 3-phosphate + Sedoheptulose 7-phosphate <=> D-Erythrose 4-phosphate + beta-D-Fructose 6-phosphate  (cytoplasmic)
   Genes: Atc_0410 or Atc_1390

67. Phosphoenolpyruvate + D-Erythrose 4-phosphate + H2O <=> 2-Dehydro-3-deoxy-D-arabino-heptonate 7-phosphate + Orthophosphate, EC 2.2.1.2
   D-Erythrose 4-phosphate + Phosphoenolpyruvate + H2O <=> 2-Dehydro-3-deoxy-D-arabino-heptonate 7-phosphate + Orthophosphate  (cytoplasmic)
   Genes: Atc_2446

68. 2-Dehydro-3-deoxy-D-arabino-heptonate 7-phosphate => 3-Dehydroquinate + Orthophosphate, EC 4.2.3.4
   2-Dehydro-3-deoxy-D-arabino-heptonate 7-phosphate => 3-Dehydroquinate + Orthophosphate  (cytoplasmic)
   Genes: Atc_1777

69. 3-Dehydroquinate <=> 3-Dehydroshikimate + H2O, EC 4.2.1.10
   3-Dehydroquinate <=> 3-Dehydroshikimate + H2O  (cytoplasmic)
   Genes: Atc_2874

70. 3-Dehydroshikimate + NADPH + H+ => Shikimate + NADP+, EC 1.1.1.25, 1.1.1.282
   3-Dehydroshikimate + NADPH + H+ => Shikimate + NADP+  (cytoplasmic)
   Genes: Atc_2858

71. ATP + Shikimate => ADP + Shikimate 3-phosphate, EC 2.7.1.71
   Shikimate + ATP => ADP + Shikimate 3-phosphate  (cytoplasmic)
   Genes: Atc_1776

72. Phosphoenolpyruvate + Shikimate 3-phosphate <=> Orthophosphate + 5-O-(1-Carboxyvinyl)-3-phosphoshikimate, EC 2.5.1.19
   Phosphoenolpyruvate + Shikimate 3-phosphate <=> 5-O-(1-Carboxyvinyl)-3-phosphoshikimate + Orthophosphate  (cytoplasmic)
   Genes: Atc_1392

73. 5-O-(1-Carboxyvinyl)-3-phosphoshikimate => Chorismate + Orthophosphate, EC 4.2.3.5
   5-O-(1-Carboxyvinyl)-3-phosphoshikimate => Orthophosphate + Chorismate  (cytoplasmic)
   Genes: Atc_2154

74. Chorismate <=> Prephenate, EC 5.4.99.5
   Chorismate <=> Prephenate  (cytoplasmic)
   Genes: Atc_0410 or Atc_1388

75. Prephenate + NAD+ => 3-(4-Hydroxyphenyl)pyruvate + CO2 + NADH + H+, EC 1.3.1.12
   NAD+ + Prephenate => 3-(4-Hydroxyphenyl)pyruvate + CO2 + NADH + H+  (cytoplasmic)
   Genes: Atc_1391

76. Prephenate <=> Phenylpyruvate + H2O + CO2, EC 4.2.1.91, 4.2.1.51
   Prephenate <=> Phenylpyruvate + CO2 + H2O  (cytoplasmic)
   Genes: Atc_1388

77. ATP + beta-D-Fructose 6-phosphate => ADP + beta-D-Fructose 1,6-bisphosphate, EC 2.7.1.11
   ATP + beta-D-Fructose 6-phosphate => ADP + beta-D-Fructose 1,6-bisphosphate  (cytoplasmic)
   Genes: Atc_1533

78. beta-D-Fructose 1,6-bisphosphate <=> Glycerone phosphate + D-Glyceraldehyde 3-phosphate, EC 4.1.2.13
   beta-D-Fructose 1,6-bisphosphate <=> D-Glyceraldehyde 3-phosphate + Glycerone phosphate  (cytoplasmic)
   Genes: Atc_1531 or Atc_0075

79. D-Glyceraldehyde 3-phosphate <=> Glycerone phosphate, EC 5.3.1.1
   D-Glyceraldehyde 3-phosphate <=> Glycerone phosphate  (cytoplasmic)
   Genes: Atc_2535

80. NADH + H+ + 3-Phospho-D-glyceroyl phosphate <=> Orthophosphate + NAD+ + D-Glyceraldehyde 3-phosphate, EC 1.2.1.59, 1.2.1.12
   3-Phospho-D-glyceroyl phosphate + NADH + H+ <=> D-Glyceraldehyde 3-phosphate + Orthophosphate + NAD+  (cytoplasmic)
   Genes: Atc_0072

81. 5-Methyltetrahydropteroyltri-L-glutamate + L-Homocysteine => Tetrahydropteroyltri-L-glutamate + L-Methionine, EC 2.1.1.14
   L-Homocysteine + 5-Methyltetrahydrofolate => L-Methionine + Tetrahydrofolate  (cytoplasmic)
   Genes: Atc_2679

82. ATP + L-Methionine + H2O => Orthophosphate + Diphosphate + S-Adenosyl-L-methionine, EC 2.5.1.6
   L-Methionine + ATP + H2O => Diphosphate + S-Adenosyl-L-methionine + Orthophosphate  (cytoplasmic)
   Genes: Atc_1923 or Atc_0332

83. 5,10-Methylenetetrahydrofolate + Glycine + H2O <=> Tetrahydrofolate + L-Serine, EC 2.1.2.1
   5,10-Methylenetetrahydrofolate + Glycine + H2O <=> L-Serine + Tetrahydrofolate  (cytoplasmic)
   Genes: Atc_0579

84. Acetyl-CoA + L-Serine => CoA + O-Acetyl-L-serine, EC 2.3.1.30
   L-Serine + Acetyl-CoA => O-Acetyl-L-serine + CoA  (cytoplasmic)
   Genes: Atc_0825

85. O-Acetyl-L-serine + Hydrogen sulfide => L-Cysteine + Acetate, EC 2.5.1.65, 2.5.1.47
   O-Acetyl-L-serine + Hydrogen sulfide => L-Cysteine + Acetate  (cytoplasmic)
   Genes: Atc_2166 or Atc_0249

86. L-Serine => Pyruvate + Ammonia, EC 4.3.1.19, 4.3.1.17
   L-Serine => Ammonia + Pyruvate  (cytoplasmic)
   Genes: Atc_1318

87. ATP + L-Homoserine => ADP + O-Phospho-L-homoserine, EC 2.7.1.39
   L-Homoserine + ATP => ADP + O-Phospho-L-homoserine  (cytoplasmic)
   Genes: Atc_2709

88. O-Phospho-L-homoserine + H2O => L-Threonine + Orthophosphate, EC 4.2.3.1
   H2O + O-Phospho-L-homoserine => L-Threonine + Orthophosphate  (cytoplasmic)
   Genes: Atc_0311

89. L-Threonine => 2-Oxobutanoate + Ammonia, EC 4.3.1.19
   L-Threonine => 2-Oxobutanoate + Ammonia  (cytoplasmic)
   Genes: Atc_1318

90. L-Threonine <=> Glycine + Acetaldehyde, EC 4.1.2.48, 4.1.2.5
   L-Threonine <=> Glycine + Acetaldehyde  (cytoplasmic)
   Genes: Atc_0579

91. L-Aspartate 4-semialdehyde + NADH + H+ => L-Homoserine + NAD+, EC 1.1.1.3
   L-Aspartate 4-semialdehyde + NADH + H+ => L-Homoserine + NAD+  (cytoplasmic)
   Genes: Atc_0310

92. L-Histidinol phosphate + H2O => L-Histidinol + Orthophosphate, EC 3.1.3.15
   L-Histidinol phosphate + H2O => L-Histidinol + Orthophosphate  (cytoplasmic)
   Genes: Atc_1375

93. L-Histidinol + 2 NAD+ + H2O => L-Histidine + 2 NADH + 2 H+, EC 1.1.1.23
   L-Histidinol + 2 NAD+ + H2O => L-Histidine + 2 NADH + 2 H+  (cytoplasmic)
   Genes: Atc_0355

94. LL-2,6-Diaminoheptanedioate <=> meso-2,6-Diaminoheptanedioate, EC 5.1.1.7
   LL-2,6-Diaminoheptanedioate <=> meso-2,6-Diaminoheptanedioate  (cytoplasmic)
   Genes: Atc_0482

95. meso-2,6-Diaminoheptanedioate => L-Lysine + CO2, EC 4.1.1.20
   meso-2,6-Diaminoheptanedioate => L-Lysine + CO2  (cytoplasmic)
   Genes: Atc_2704

96. NADH + H+ + (2S,4S)-4-Hydroxy-2,3,4,5-tetrahydrodipicolinate => 2,3,4,5-Tetrahydrodipicolinate + H2O + NAD+, EC 1.17.1.8
   (2S,4S)-4-Hydroxy-2,3,4,5-tetrahydrodipicolinate + NADH + H+ => 2,3,4,5-Tetrahydrodipicolinate + NAD+ + H2O  (cytoplasmic)
   Genes: Atc_2503

97. 2-Phospho-D-glycerate <=> 3-Phospho-D-glycerate, EC 5.4.2.12, 5.4.2.11
   2-Phospho-D-glycerate <=> 3-Phospho-D-glycerate  (cytoplasmic)
   Genes: Atc_2668 or Atc_1329

98. ATP + 3-Phospho-D-glycerate <=> ADP + 3-Phospho-D-glyceroyl phosphate, EC 2.7.2.3
   ATP + 3-Phospho-D-glycerate <=> 3-Phospho-D-glyceroyl phosphate + ADP  (cytoplasmic)
   Genes: Atc_0073

99. (2R,3S)-3-Isopropylmalate + NAD+ => 4-Methyl-2-oxopentanoate + CO2 + NADH + H+, EC 1.1.1.85
   (2R,3S)-3-Isopropylmalate + NAD+ => 4-Methyl-2-oxopentanoate + CO2 + NADH + H+  (cytoplasmic)
   Genes: Atc_2177

Genes: Atc_0349, Atc_1827, Atc_1764, Atc_1388, Atc_2252, Atc_0079, Atc_1923, Atc_0332, Atc_0073, Atc_2607, Atc_2451, Atc_2453, Atc_2176, Atc_2503, Atc_0071, Atc_0816, Atc_1044, Atc_2874, Atc_0082, Atc_2166, Atc_0249, Atc_0072, Atc_0955, Atc_1389, Atc_0354, Atc_2199, Atc_0418, Atc_1375, Atc_1776, Atc_0410, Atc_0645, Atc_0272, Atc_2633, Atc_0355, Atc_1391, Atc_0825, Atc_0310, Atc_2668, Atc_1329, Atc_2679, Atc_2403, Atc_0077, Atc_2535, Atc_1780, Atc_1781, Atc_0074, Atc_1530, Atc_1318, Atc_1390, Atc_2452, Atc_2704, Atc_0356, Atc_0579, Atc_1777, Atc_0482, Atc_2154, Atc_2173, Atc_1864, Atc_0303, Atc_0302, Atc_2700, Atc_0142, Atc_1715, Atc_0442, Atc_0350, Atc_0351, Atc_0311, Atc_2441, Atc_2675, Atc_2172, Atc_2171, Atc_1972, Atc_0081, Atc_2709, Atc_0309, Atc_2614, Atc_2202, Atc_1531, Atc_0075, Atc_2858, Atc_1765, Atc_1766, Atc_2450, Atc_2644, Atc_1533, Atc_1392, Atc_0818, Atc_2446, Atc_0352, Atc_0353, Atc_2706, Atc_1335, Atc_0459, Atc_2177

Subsystem: Biosynthesis of amino acids